Two-component system - Mycobacterium sp. JS623
KEGG pathway msa02020
Organism: Mycobacterium sp. JS623 (Prokaryotes > Bacteria > Actinomycetota > Mycobacterium)
Projected from a reference pathway through KEGG orthologs, so not all of it need apply to this organism.
Class: Environmental Information Processing > Signal transduction

[Interactions and regulation (reference wiring, genes placed by orthology)]
  Orthophosphate is linked to Mycsm_00546 [senX3] (relation type not given).
  Mycsm_00546 [senX3] activates Mycsm_00547 [regX3] by phosphorylation.
  Mycsm_00547 [regX3] induces expression of Mycsm_05609 [pstS] and Mycsm_00546 [senX3].
  Potassium cation activates Mycsm_05135 [kdpD].
  Mycsm_05135 [kdpD] activates Mycsm_05136 [kdpE] by phosphorylation.
  Mycsm_05136 [kdpE] induces expression of Mycsm_05130 [kdpA]/Mycsm_05132 [kdpA], Mycsm_05133 [kdpB] and Mycsm_05134 [kdpC].
  Mycsm_05263 [mprB] activates Mycsm_05264 [mprA] by phosphorylation.
  Mycsm_05264 [mprA] induces expression of Mycsm_06409 [pepD]/Mycsm_05262 [pepD]/Mycsm_00633 [pepD].
  Oxygen is linked to Mycsm_05431 [prrB]/Mycsm_03483 [prrB]/Mycsm_00133 [prrB] (relation type not given).
  Mycsm_05431 [prrB]/Mycsm_03483 [prrB]/Mycsm_00133 [prrB] activates Mycsm_05430 [prrA]/Mycsm_00132 [prrA] by phosphorylation.
  Mycsm_01393 [mtrB] activates Mycsm_01392 [mtrA] by phosphorylation.
  Mycsm_01392 [mtrA] induces expression of Mycsm_00001 [dnaA].
  Mycsm_02298 [glnD] activates Mycsm_02297 [glnB]/Mycsm_00117 [glnB].

[Genes]
  Mycsm_00546: signal transduction histidine kinase [K07768; EC 2.7.13.3]
  Mycsm_00547: response regulator with CheY-like receiver domain and winged-helix DNA-binding domain [K07776]
  Mycsm_05609: phosphate ABC transporter substrate-binding protein, PhoT family [K02040]
  Mycsm_04858: trypsin-like serine protease with C-terminal PDZ domain [K04771; EC 3.4.21.107]
  Mycsm_05135: osmosensitive K+ channel histidine kinase [K07646; EC 2.7.13.3]
  Mycsm_05136: response regulator with CheY-like receiver domain and winged-helix DNA-binding domain [K07667]
  Mycsm_05130: K+-transporting ATPase, KdpA [K01546]
  Mycsm_05132: K+-transporting ATPase, KdpA [K01546]
  Mycsm_05133: K+-transporting ATPase, B subunit [K01547; EC 7.2.2.6]
  Mycsm_05134: K+-transporting ATPase, c chain [K01548]
  Mycsm_06683: signal transduction histidine kinase [K07649; EC 2.7.13.3]
  Mycsm_02877: uncharacterized protein required for cytochrome oxidase assembly [K02259; EC 1.17.99.9]
  Mycsm_05263: signal transduction histidine kinase [K07653; EC 2.7.13.3]
  Mycsm_05264: response regulator with CheY-like receiver domain and winged-helix DNA-binding domain [K07669]
  Mycsm_06409: trypsin-like serine protease with C-terminal PDZ domain [K08372; EC 3.4.21.-]
  Mycsm_05262: trypsin-like serine protease with C-terminal PDZ domain [K08372; EC 3.4.21.-]
  Mycsm_00633: trypsin-like serine protease with C-terminal PDZ domain [K08372; EC 3.4.21.-]
  Mycsm_01393: signal transduction histidine kinase [K07654; EC 2.7.13.3]
  Mycsm_01392: response regulator with CheY-like receiver domain and winged-helix DNA-binding domain [K07670]
  Mycsm_00001: chromosomal replication initiator protein DnaA [K02313]
  Mycsm_05431: signal transduction histidine kinase [K07655; EC 2.7.13.3]
  Mycsm_03483: signal transduction histidine kinase [K07655; EC 2.7.13.3]
  Mycsm_00133: signal transduction histidine kinase [K07655; EC 2.7.13.3]
  Mycsm_05430: response regulator with CheY-like receiver domain and winged-helix DNA-binding domain [K07671]
  Mycsm_00132: response regulator with CheY-like receiver domain and winged-helix DNA-binding domain [K07671]
  Mycsm_05715: D-alanyl-D-alanine dipeptidase [K08641; EC 3.4.13.22]
  Mycsm_04894: D-alanyl-D-alanine carboxypeptidase [K07260; EC 3.4.17.14]
  Mycsm_06391: citrate lyase beta subunit [K01644; EC 4.1.3.34]
  Mycsm_04852: citrate lyase beta subunit [K01644; EC 4.1.3.34]
  Mycsm_04390: citrate lyase beta subunit [K01644; EC 4.1.3.34]
  Mycsm_02635: malic enzyme [K00027; EC 1.1.1.38]
  Mycsm_04841: malic enzyme [K00027; EC 1.1.1.38]
  Mycsm_04364: malic enzyme [K00027; EC 1.1.1.38]
  Mycsm_00065: response regulator containing a CheY-like receiver domain and an HTH DNA-binding domain [K07684]
  Mycsm_05553: response regulator containing a CheY-like receiver domain and an HTH DNA-binding domain [K07689]
  Mycsm_05968: helicase/secretion neighborhood ATPase [K02283; EC 7.4.2.8]
  Mycsm_05967: Flp pilus assembly protein TadB [K12510]
  Mycsm_02298: (protein-PII) uridylyltransferase [K00990; EC 2.7.7.59]
  Mycsm_02297: nitrogen regulatory protein PII [K04751]
  Mycsm_00117: nitrogen regulatory protein PII [K04751]
  Mycsm_03925: glutamine synthetase, type I [K01915; EC 6.3.1.2]
  Mycsm_03932: glutamine synthetase, type I [K01915; EC 6.3.1.2]
  Mycsm_04755: glutamine synthetase [K01915; EC 6.3.1.2]
  Mycsm_02448: glutamine synthetase [K01915; EC 6.3.1.2]
  Mycsm_04125: glutamine synthetase, type III [K01915; EC 6.3.1.2]
  Mycsm_03341: glutamine synthetase [K01915; EC 6.3.1.2]
  Mycsm_03353: glutamine synthetase [K01915; EC 6.3.1.2]
  Mycsm_04248: glutamine synthetase [K01915; EC 6.3.1.2]
  Mycsm_06041: glutamine synthetase, type III [K01915; EC 6.3.1.2]
  Mycsm_04462: acetyl-CoA acetyltransferase [K00626; EC 2.3.1.9]
  Mycsm_06602: acetyl-CoA acetyltransferase [K00626; EC 2.3.1.9]
  Mycsm_00198: acetyl-CoA acetyltransferase [K00626; EC 2.3.1.9]
  Mycsm_02093: acetyl-CoA acetyltransferase [K00626; EC 2.3.1.9]
  Mycsm_05286: acetyl-CoA acetyltransferase [K00626; EC 2.3.1.9]
  Mycsm_04632: acetyl-CoA acetyltransferase [K00626; EC 2.3.1.9]
  Mycsm_05492: acetyl-CoA acetyltransferase [K00626; EC 2.3.1.9]
  Mycsm_03299: acetyl-CoA acetyltransferase [K00626; EC 2.3.1.9]
  Mycsm_05756: acetyl-CoA acetyltransferase [K00626; EC 2.3.1.9]
  Mycsm_05808: acetyl-CoA acetyltransferase [K00626; EC 2.3.1.9]
  Mycsm_06644: acetyl-CoA acetyltransferase [K00626; EC 2.3.1.9]
  Mycsm_05358: acetyl-CoA acetyltransferase [K00626; EC 2.3.1.9]
  Mycsm_05820: acetyl-CoA acetyltransferase [K00626; EC 2.3.1.9]
  Mycsm_05090: acetyl-CoA acetyltransferase [K00626; EC 2.3.1.9]
  Mycsm_05111: Na+/H+ dicarboxylate symporter [K11103]
  Mycsm_02553: Ni,Fe-hydrogenase I small subunit [K06282; EC 1.12.99.6]
  Mycsm_02552: Ni,Fe-hydrogenase I large subunit [K06281; EC 1.12.99.6]
  Mycsm_05309: PAS domain S-box [K13924; EC 2.1.1.80, 3.1.1.61]
  Mycsm_05307: chemotaxis response regulator containing a CheY-like receiver domain and a methylesterase domain [K03412; EC 3.1.1.61, 3.5.1.44]
  Mycsm_05707: response regulator with CheY-like receiver domain and winged-helix DNA-binding domain [K11443]
  Mycsm_04349: cAMP-binding protein [K10914]
  Mycsm_00613: cAMP-binding protein [K10914]
  Mycsm_05982: cAMP-binding protein [K10914]
  Mycsm_00738: cyclic nucleotide-binding protein [K10914]
  Mycsm_03000: cytochrome bd-type quinol oxidase, subunit 1 [K00425; EC 7.1.1.7]
  Mycsm_04366: cytochrome bd-type quinol oxidase, subunit 1 [K00425; EC 7.1.1.7]
  Mycsm_02999: cytochrome d oxidase cyd, subunit II [K00426; EC 7.1.1.7]
  Mycsm_04367: cytochrome bd-type quinol oxidase, subunit 2 [K00426; EC 7.1.1.7]
  Mycsm_00924: protein-tyrosine-phosphatase [K25307; EC 3.1.3.48]
  Mycsm_03963: protein-tyrosine-phosphatase [K25307; EC 3.1.3.48]
  Mycsm_01333: nucleotide sugar dehydrogenase [K02472; EC 1.1.1.336]
  Mycsm_06408: cellobiohydrolase A (1,4-beta-cellobiosidase A) [K01179; EC 3.2.1.4]
